One subsystem of KBase model GCF_000980835.1, a genome-scale metabolic model of Corynebacterium kutscheri: 72 reactions and 7 genes.
The model file names no subsystems; reactions are grouped by the subsystem or pathway that their identifiers have in BiGG, VMH, KEGG or MetaCyc, so a group may be only a fragment of its pathway.

1. Lysophospholipase L1 (2-acylglycerophosphoethanolamine, n-C16:1) (periplasm), EC 3.1.1.5
   H2O + 1-Acyl-sn-glycero-3-phosphoethanolamine hexadec-9-enoyl <-> H+ + Glycerophosphoethanolamine + hexadecenoate  (cytosol)
   Genes: UL82_RS06310

2. Lysophospholipase L2 (2-acylglycerophosphoethanolamine, n-C12:0), EC 3.1.1.5
   H2O + 2-Acyl-sn-glycero-3-phosphoethanolamine dodecanoyl <-> H+ + Glycerophosphoethanolamine + ddca  (cytosol)
   Genes: UL82_RS06310

3. Lysophospholipase L1 (2-acylglycerophosphoethanolamine, n-C18:1) (periplasm), EC 3.1.1.5
   H2O + L-2-Lysophosphatidylethanolamine <-> H+ + Glycerophosphoethanolamine + octadecenoate  (cytosol)
   Genes: UL82_RS06310

4. Lysophospholipase L2 (2-acylglycerophosphoethanolamine, n-C16:0), EC 3.1.1.5
   H2O + 2-Acyl-sn-glycero-3-phosphoethanolamine (n-C16:0) <-> H+ + Palmitate + Glycerophosphoethanolamine  (cytosol)
   Genes: UL82_RS06310

5. Lysophospholipase L1 (2-acylglycerophosphotidate, n-C16:0) (periplasm), EC 3.1.1.5
   H2O + 1-hexadecanoyl-sn-glycerol 3-phosphate <-> 2 H+ + Glycerol-3-phosphate + Palmitate  (cytosol)
   Genes: UL82_RS06310

6. Lysophospholipase L2 (2-acylglycerophosphotidate, n-C12:0), EC 3.1.1.5
   H2O + 2-dodecanoyl-sn-glycerol 3-phosphate <-> 2 H+ + Glycerol-3-phosphate + ddca  (cytosol)
   Genes: UL82_RS06310

7. Lysophospholipase L1 (2-acylglycerophosphotidate, n-C12:0) (periplasm), EC 3.1.1.5
   H2O + 1-dodecanoyl-sn-glycerol 3-phosphate <-> H+ + Glycerol-3-phosphate + ddca  (cytosol)
   Genes: UL82_RS06310

8. Lysophospholipase L2 (2-acylglycerophosphotidate, n-C18:1), EC 3.1.1.5
   H2O + 2-octadec-11-enoyl-sn-glycerol 3-phosphate <-> 2 H+ + Glycerol-3-phosphate + octadecenoate  (cytosol)
   Genes: UL82_RS06310

9. Lysophospholipase L1 (2-acylglycerophosphotidate, n-C18:1) (periplasm), EC 3.1.1.5
   H2O + 1-octadec-11-enoyl-sn-glycerol 3-phosphate <-> 2 H+ + Glycerol-3-phosphate + octadecenoate  (cytosol)
   Genes: UL82_RS06310

10. sn-Glycerol-3-phosphate:NADP+ 2-oxidoreductase, EC 1.1.1.94
   NADP + Glycerol-3-phosphate <-> NADPH + H+ + Glycerone-phosphate  (cytosol)
   Genes: UL82_RS04265

11. sn-Glycerol-3-phosphate:NAD+ 2-oxidoreductase, EC 1.1.1.8, 1.1.1.94
   NAD + Glycerol-3-phosphate <-> NADH + H+ + Glycerone-phosphate  (cytosol)
   Genes: UL82_RS04265

12. Phosphatidylglycerol synthase (n-C16:0), EC 2.7.8.5
   Glycerol-3-phosphate + CDP-1,2-dihexadecanoylglycerol <-> CMP + Phosphatidylglycerophosphate dihexadecanoyl  (cytosol)
   Genes: UL82_RS06135

13. Phosphatidylglycerol synthase (n-C18:1), EC 2.7.8.5
   Glycerol-3-phosphate + CDP-1,2-dioctadec-11-enoylglycerol <-> CMP + Phosphatidylglycerophosphate dioctadec-11-enoyl  (cytosol)
   Genes: UL82_RS06135

14. Lysophospholipase L2 (2-acylglycerophosphotidate, n-C18:0), EC 3.1.1.5
   H2O + 2-octadecanoyl-sn-glycerol 3-phosphate <-> 2 H+ + Glycerol-3-phosphate + ocdca  (cytosol)
   Genes: UL82_RS06310

15. Lysophospholipase L1 (2-acylglycerophosphotidate, n-C18:0) (periplasm), EC 3.1.1.5
   H2O + 1-octadecanoyl-sn-glycerol 3-phosphate <-> H+ + Glycerol-3-phosphate + ocdca  (cytosol)
   Genes: UL82_RS06310

16. Lysophospholipase L2 (2-acylglycerophosphotidate, n-C16:1), EC 3.1.1.5
   H2O + 2-hexadec-9-enoyl-sn-glycerol 3-phosphate <-> 2 H+ + Glycerol-3-phosphate + hexadecenoate  (cytosol)
   Genes: UL82_RS06310

17. Phosphatidylglycerol synthase (n-C18:0), EC 2.7.8.5
   Glycerol-3-phosphate + CDP-1,2-dioctadecanoylglycerol <-> CMP + Phosphatidylglycerophosphate dioctadecanoyl  (cytosol)
   Genes: UL82_RS06135

18. phosphatidylglycerol phosphate phosphatase (n-C18:0), EC 3.1.3.27
   H2O + Phosphatidylglycerophosphate dioctadecanoyl -> Phosphate + H+ + Phosphatidylglycerol dioctadecanoyl  (cytosol)

19. Lysophospholipase L2 (2-acylglycerophosphotidate, n-C16:0), EC 3.1.1.5
   H2O + 2-hexadecanoyl-sn-glycerol 3-phosphate <-> 2 H+ + Glycerol-3-phosphate + Palmitate  (cytosol)
   Genes: UL82_RS06310

20. Phosphatidylglycerol synthase (n-C14:1), EC 2.7.8.5
   Glycerol-3-phosphate + CDP-1,2-ditetradec-7-enoylglycerol <-> CMP + Phosphatidylglycerophosphate ditetradec-7-enoyl  (cytosol)
   Genes: UL82_RS06135

21. sn-Glycero-3-phosphoethanolamine glycerophosphohydrolase, EC 3.1.4.2, 3.1.4.46
   H2O + Glycerophosphoethanolamine <-> H+ + Glycerol-3-phosphate + Aminoethanol  (cytosol)
   Genes: UL82_RS09860

22. Lysophospholipase L2 (2-acylglycerophosphotidate, n-C14:0), EC 3.1.1.5
   H2O + 2-tetradecanoyl-sn-glycerol 3-phosphate <-> 2 H+ + Glycerol-3-phosphate + Myristic acid  (cytosol)
   Genes: UL82_RS06310

23. Phosphatidylglycerol synthase (n-C14:0), EC 2.7.8.5
   Glycerol-3-phosphate + CDP-1,2-ditetradecanoylglycerol <-> CMP + Phosphatidylglycerophosphate ditetradecanoyl  (cytosol)
   Genes: UL82_RS06135

24. Lysophospholipase L1 (2-acylglycerophosphotidate, n-C16:1) (periplasm), EC 3.1.1.5
   H2O + 1-hexadec-9-enoyl-sn-glycerol 3-phosphate <-> 2 H+ + Glycerol-3-phosphate + hexadecenoate  (cytosol)
   Genes: UL82_RS06310

25. Lysophospholipase L1 (2-acylglycerophosphotidate, n-C14:0) (periplasm), EC 3.1.1.5
   H2O + 1-tetradecanoyl-sn-glycerol 3-phosphate <-> H+ + Glycerol-3-phosphate + Myristic acid  (cytosol)
   Genes: UL82_RS06310

26. Phosphatidylglycerol synthase (n-C12:0), EC 2.7.8.5
   Glycerol-3-phosphate + CDP-1,2-didodecanoylglycerol <-> CMP + Phosphatidylglycerophosphate didodecanoyl  (cytosol)
   Genes: UL82_RS06135

27. Phosphatidylglycerol synthase (n-C16:1), EC 2.7.8.5
   Glycerol-3-phosphate + CDP-1,2-dihexadec-9-enoylglycerol <-> CMP + Phosphatidylglycerophosphate dihexadec-9-enoyl  (cytosol)
   Genes: UL82_RS06135

28. CTP:sn-glycerol-3-phosphate cytidylyltransferase, EC 2.7.7.39
   CTP + Glycerol-3-phosphate -> PPi + CDPglycerol  (cytosol)

29. Lysophospholipase L2 (2-acylglycerophosphoethanolamine, n-C14:0), EC 3.1.1.5
   H2O + 2-Acyl-sn-glycero-3-phosphoethanolamine tetradecanoyl <-> H+ + Glycerophosphoethanolamine + Myristic acid  (cytosol)
   Genes: UL82_RS06310

30. Lysophospholipase L2 (2-acylglycerophosphoethanolamine, n-C18:1), EC 3.1.1.5
   H2O + 2-Acyl-sn-glycero-3-phosphoethanolamine octadec-11-enoyl <-> H+ + Glycerophosphoethanolamine + octadecenoate  (cytosol)
   Genes: UL82_RS06310

31. Lysophospholipase L2 (2-acylglycerophosphoethanolamine, n-C18:0), EC 3.1.1.5
   H2O + 2-Acyl-sn-glycero-3-phosphoethanolamine (n-C18:0) <-> H+ + Glycerophosphoethanolamine + ocdca  (cytosol)
   Genes: UL82_RS06310

32. Lysophospholipase L1 (2-acylglycerophosphoethanolamine, n-C14:0) (periplasm), EC 3.1.1.5
   H2O + 1-Acyl-sn-glycero-3-phosphoethanolamine tetradecanoyl <-> H+ + Glycerophosphoethanolamine + Myristic acid  (cytosol)
   Genes: UL82_RS06310

33. Lysophospholipase L1 (2-acylglycerophosphoethanolamine, n-C12:0) (periplasm), EC 3.1.1.5
   H2O + 1-Acyl-sn-glycero-3-phosphoethanolamine dodecanoyl <-> H+ + Glycerophosphoethanolamine + ddca  (cytosol)
   Genes: UL82_RS06310

34. Lysophospholipase L1 (2-acylglycerophosphoethanolamine, n-C16:0) (periplasm), EC 3.1.1.5
   H2O + 1-Acyl-sn-glycero-3-phosphoethanolamine hexadecanoyl <-> H+ + Palmitate + Glycerophosphoethanolamine  (cytosol)
   Genes: UL82_RS06310

35. Lysophospholipase L1 (2-acylglycerophosphoglycerol, n-C16:0) (periplasm), EC 3.1.1.5
   H2O + 1-Acyl-sn-glycero-3-phosphoglycerol hexadecanoyl <-> H+ + Palmitate + Glycerophosphoglycerol  (cytosol)
   Genes: UL82_RS06310

36. Lysophospholipase L2 (2-acylglycerophosphoglycerol, n-C16:0), EC 3.1.1.5
   H2O + 2-Acyl-sn-glycero-3-phosphoglycerol hexadecanoyl <-> H+ + Palmitate + Glycerophosphoglycerol  (cytosol)
   Genes: UL82_RS06310

37. Glycerophosphodiester phosphodiesterase (Glycerophosphoglycerol), EC 3.1.4.46
   H2O + Glycerophosphoglycerol -> H+ + Glycerol-3-phosphate + Glycerol  (cytosol)
   Genes: UL82_RS09860

38. Lysophospholipase L1 (2-acylglycerophosphoglycerol, n-C16:1) (periplasm), EC 3.1.1.5
   H2O + 1-Acyl-sn-glycero-3-phosphoglycerol hexadec-9-enoyl <-> H+ + Glycerophosphoglycerol + hexadecenoate  (cytosol)
   Genes: UL82_RS06310

39. Lysophospholipase L2 (2-acylglycerophosphoglycerol, n-C12:0), EC 3.1.1.5
   H2O + 2-Acyl-sn-glycero-3-phosphoglycerol dodecanoyl <-> H+ + ddca + Glycerophosphoglycerol  (cytosol)
   Genes: UL82_RS06310

40. Lysophospholipase L1 (2-acylglycerophosphoglycerol, n-C12:0) (periplasm), EC 3.1.1.5
   H2O + 1-Acyl-sn-glycero-3-phosphoglycerol dodecanoyl <-> H+ + ddca + Glycerophosphoglycerol  (cytosol)
   Genes: UL82_RS06310

41. Lysophospholipase L1 (2-acylglycerophosphoglycerol, n-C18:0) (periplasm), EC 3.1.1.5
   H2O + 1-Acyl-sn-glycero-3-phosphoglycerol octadecanoyl <-> H+ + ocdca + Glycerophosphoglycerol  (cytosol)
   Genes: UL82_RS06310

42. Lysophospholipase L2 (2-acylglycerophosphoglycerol, n-C18:0), EC 3.1.1.5
   H2O + 2-Acyl-sn-glycero-3-phosphoglycerol octadecanoyl <-> H+ + ocdca + Glycerophosphoglycerol  (cytosol)
   Genes: UL82_RS06310

43. Phospholipase A2 (phosphatidylethanolamine, n-C18:0) (periplasm), EC 3.1.1.4
   3 H+ + ocdca + L-2-Lysophosphatidylethanolamine -> H2O + phosphatidylethanolamine dioctadecanoyl  (cytosol)

44. Lysophospholipase L1 (2-acylglycerophosphoglycerol, n-C14:1) (periplasm), EC 3.1.1.5
   H2O + 1-Acyl-sn-glycero-3-phosphoglycerol tetradec-7-enoyl <-> H+ + Glycerophosphoglycerol + tetradecenoate  (cytosol)
   Genes: UL82_RS06310

45. Lysophospholipase L2 (2-acylglycerophosphoglycerol, n-C14:0), EC 3.1.1.5
   H2O + 2-Acyl-sn-glycero-3-phosphoglycerol tetradecanoyl <-> H+ + Glycerophosphoglycerol + Myristic acid  (cytosol)
   Genes: UL82_RS06310

46. Lysophospholipase L2 (2-acylglycerophosphoglycerol, n-C18:1), EC 3.1.1.5
   H2O + 2-Acyl-sn-glycero-3-phosphoglycerol octadec-11-enoyl <-> H+ + Glycerophosphoglycerol + octadecenoate  (cytosol)
   Genes: UL82_RS06310

47. Lysophospholipase L1 (2-acylglycerophosphoglycerol, n-C14:0) (periplasm), EC 3.1.1.5
   H2O + 1-Acyl-sn-glycero-3-phosphoglycerol tetradecanoyl <-> H+ + Glycerophosphoglycerol + Myristic acid  (cytosol)
   Genes: UL82_RS06310

48. Lysophospholipase L1 (2-acylglycerophosphoglycerol, n-C18:1) (periplasm), EC 3.1.1.5
   H2O + 1-Acyl-sn-glycero-3-phosphoglycerol octadec-11-enoyl <-> H+ + Glycerophosphoglycerol + octadecenoate  (cytosol)
   Genes: UL82_RS06310

49. Lysophospholipase L2 (2-acylglycerophosphoglycerol, n-C16:1), EC 3.1.1.5
   H2O + 2-Acyl-sn-glycero-3-phosphoglycerol hexadec-9-enoyl <-> H+ + Glycerophosphoglycerol + hexadecenoate  (cytosol)
   Genes: UL82_RS06310

50. Lysophospholipase L2 (2-acylglycerophosphoethanolamine, n-C16:1), EC 3.1.1.5
   H2O + 2-Acyl-sn-glycero-3-phosphoethanolamine hexadec-9-enoyl <-> H+ + Glycerophosphoethanolamine + hexadecenoate  (cytosol)
   Genes: UL82_RS06310

51. Lysophospholipase L1 (2-acylglycerophosphoethanolamine, n-C14:1) (periplasm), EC 3.1.1.5
   H2O + 1-Acyl-sn-glycero-3-phosphoethanolamine tetradec-7-enoyl <-> H+ + Glycerophosphoethanolamine + tetradecenoate  (cytosol)
   Genes: UL82_RS06310

52. 1-tetradecanoyl-sn-glycerol 3-phosphate O-acyltransferase (n-C14:0), EC 2.3.1.51
   H+ + Myristoyl-ACP + 1-tetradecanoyl-sn-glycerol 3-phosphate -> ACP + 1,2-ditetradecanoyl-sn-glycerol 3-phosphate  (cytosol)
   Genes: UL82_RS09800 and UL82_RS06920

53. 1-octadecanoyl-sn-glycerol 3-phosphate O-acyltransferase (n-C18:0), EC 2.3.1.51
   2 H+ + Octadecanoyl-ACP + 1-octadecanoyl-sn-glycerol 3-phosphate <-> ACP + 1,2-dioctadecanoyl-sn-glycerol 3-phosphate  (cytosol)
   Genes: UL82_RS09800 and UL82_RS06920

54. CDP-diacylglycerol synthetase (n-C18:0), EC 2.7.7.41
   CTP + 1,2-dioctadecanoyl-sn-glycerol 3-phosphate <-> PPi + H+ + CDP-1,2-dioctadecanoylglycerol  (cytosol)
   Genes: UL82_RS06370

55. diacylglycerol kinase (n-C18:0), EC 2.7.1.107
   ADP + 1,2-dioctadecanoyl-sn-glycerol 3-phosphate -> ATP + 1,2-Diacyl-sn-glycerol dioctadecanoyl  (cytosol)

56. CDP-diacylglycerol synthetase (n-C14:0), EC 2.7.7.41
   CTP + 1,2-ditetradecanoyl-sn-glycerol 3-phosphate <-> PPi + H+ + CDP-1,2-ditetradecanoylglycerol  (cytosol)
   Genes: UL82_RS06370

57. 1-tetradecanoyl-sn-glycerol 3-phosphate O-acyltransferase (n-C12:0), EC 2.3.1.51
   H+ + Dodecanoyl-ACP + 1-dodecanoyl-sn-glycerol 3-phosphate -> ACP + 1,2-didodecanoyl-sn-glycerol 3-phosphate  (cytosol)
   Genes: UL82_RS09800 and UL82_RS06920

58. CDP-diacylglycerol synthetase (n-C12:0), EC 2.7.7.41
   CTP + 1,2-didodecanoyl-sn-glycerol 3-phosphate <-> PPi + H+ + CDP-1,2-didodecanoylglycerol  (cytosol)
   Genes: UL82_RS06370

59. sn-Glycero-3-phosphocholine glycerophosphohydrolase, EC 3.1.4.2, 3.1.4.46
   H2O + Glycerophosphocholine -> H+ + Glycerol-3-phosphate + Choline  (cytosol)
   Genes: UL82_RS09860

60. 1-hexadecanoyl-sn-glycerol 3-phosphate O-acyltransferase (n-C16:0), EC 2.3.1.51
   H+ + Palmitoyl-ACP + 1-hexadecanoyl-sn-glycerol 3-phosphate -> ACP + 1,2-dihexadecanoyl-sn-glycerol 3-phosphate  (cytosol)
   Genes: UL82_RS09800 and UL82_RS06920

61. CDP-diacylglycerol synthetase (n-C16:0), EC 2.7.7.41
   CTP + 1,2-dihexadecanoyl-sn-glycerol 3-phosphate <-> PPi + H+ + CDP-1,2-dihexadecanoylglycerol  (cytosol)
   Genes: UL82_RS06370

62. Lysophospholipase L1 (2-acylglycerophosphotidate, n-C14:1) (periplasm), EC 3.1.1.5
   H2O + 1-tetradec-7-enoyl-sn-glycerol 3-phosphate -> 2 H+ + Glycerol-3-phosphate + tetradecenoate  (cytosol)
   Genes: UL82_RS06310

63. 1-tetradec-7-enoyl-sn-glycerol 3-phosphate O-acyltransferase (n-C14:1), EC 2.3.1.51
   H+ + Tetradecenoyl-ACP + 1-tetradec-7-enoyl-sn-glycerol 3-phosphate -> ACP + 1,2-ditetradec-7-enoyl-sn-glycerol 3-phosphate  (cytosol)
   Genes: UL82_RS09800 and UL82_RS06920

64. CDP-diacylglycerol synthetase (n-C14:1), EC 2.7.7.41
   CTP + 1,2-ditetradec-7-enoyl-sn-glycerol 3-phosphate <-> PPi + H+ + CDP-1,2-ditetradec-7-enoylglycerol  (cytosol)
   Genes: UL82_RS06370

65. Lysophospholipase L2 (2-acylglycerophosphoglycerol, n-C14:1), EC 3.1.1.5
   H2O + 2-Acyl-sn-glycero-3-phosphoglycerol tetradec-7-enoyl -> H+ + Glycerophosphoglycerol + tetradecenoate  (cytosol)
   Genes: UL82_RS06310

66. 1-octadec-7-enoyl-sn-glycerol 3-phosphate O-acyltransferase (n-C18:1), EC 2.3.1.51
   H+ + Octadecenoyl-ACP + 1-octadec-11-enoyl-sn-glycerol 3-phosphate -> ACP + 1,2-dioctadec-11-enoyl-sn-glycerol 3-phosphate  (cytosol)
   Genes: UL82_RS09800 and UL82_RS06920

67. CDP-diacylglycerol synthetase (n-C18:1), EC 2.7.7.41
   CTP + 1,2-dioctadec-11-enoyl-sn-glycerol 3-phosphate <-> PPi + H+ + CDP-1,2-dioctadec-11-enoylglycerol  (cytosol)
   Genes: UL82_RS06370

68. Lysophospholipase L2 (2-acylglycerophosphoethanolamine, n-C14:1), EC 3.1.1.5
   H2O + 2-Acyl-sn-glycero-3-phosphoethanolamine tetradec-7-enoyl -> H+ + Glycerophosphoethanolamine + tetradecenoate  (cytosol)
   Genes: UL82_RS06310

69. 1-hexadec-7-enoyl-sn-glycerol 3-phosphate O-acyltransferase (n-C16:1), EC 2.3.1.51
   H+ + Hexadecenoyl-ACP + 1-hexadec-9-enoyl-sn-glycerol 3-phosphate -> ACP + 1,2-dihexadec-9-enoyl-sn-glycerol 3-phosphate  (cytosol)
   Genes: UL82_RS09800 and UL82_RS06920

70. CDP-diacylglycerol synthetase (n-C16:1), EC 2.7.7.41
   CTP + 1,2-dihexadec-9-enoyl-sn-glycerol 3-phosphate <-> PPi + H+ + CDP-1,2-dihexadec-9-enoylglycerol  (cytosol)
   Genes: UL82_RS06370

71. Lysophospholipase L1 (2-acylglycerophosphoethanolamine, n-C18:0) (periplasm), EC 3.1.1.5
   H2O + H+ + L-2-Lysophosphatidylethanolamine -> Glycerophosphoethanolamine + ocdca  (cytosol)
   Genes: UL82_RS06310

72. Lysophospholipase L2 (2-acylglycerophosphotidate, n-C14:1), EC 3.1.1.5
   H2O + 2-tetradec-7-enoyl-sn-glycerol 3-phosphate -> 2 H+ + Glycerol-3-phosphate + tetradecenoate  (cytosol)
   Genes: UL82_RS06310

Genes: UL82_RS06310, UL82_RS09800, UL82_RS06920, UL82_RS06370, UL82_RS09860, UL82_RS04265, UL82_RS06135

Subsystem: Glycerophospholipid metabolism